Cardiolipin Biosynthesis CL(14:1(9Z)/16:1(11Z)/16:1(11Z)/26:1(11Z)) (PW011110)

Organism: Saccharomyces cerevisiae S288C
Source: YMDB

Proteins:
Probable 1-acyl-sn-glycerol-3-phosphate acyltransferase (SLC1, YDL052C, P33333); Glycerol-3-phosphate O-acyltransferase 1 (GPT1, YBL011W, P32784); Glycerol-3-phosphate O-acyltransferase 2 (GPT2, YKR067W, P36148); Lysophospholipid acyltransferase (ALE1, YOR175C, Q08548); CDP-diacylglycerol--glycerol-3-phosphate 3-phosphatidyltransferase (PGS1, YCL004W, P25578); Phosphatidate cytidylyltransferase (CDS1, YBR029C, P38221); Cardiolipin synthase (CRD1, YDL142C, Q07560); Lipase 5 (TGL5, YOR081C, Q12043); Lipase 4 (TGL4, YKR089C, P36165); Phosphatidylglycerophosphatase GEP4, mitochondrial (GEP4, YHR100C, P38812); Taz1p (N1NWI7); Cld1p (N1P9W4); Mitochondrial distribution and morphology protein 35 (MDM35, YKL053C-A, O60200); Mitochondrial distribution and morphology protein 10 (MDM10, YAL010C, P18409); Maintenance of mitochondrial morphology protein 1 (MMM1, YLL006W, P41800); Mitochondrial distribution and morphology protein 34 (MDM34, YGL219C, P53083); Phosphatidate cytidylyltransferase, mitochondrial (TAM41, YGR046W, P53230); Protein UPS1, mitochondrial (UPS1, YLR193C, Q05776); Lysophosphatidic acid:oleoyl-CoA acyltransferase 1 (LOA1, YPR139C, Q06508); Mitochondrial distribution and morphology protein 12 (MDM12, YOL009C, Q92328)

Metabolites:
Coenzyme A; Glycerol 3-phosphate; Pyrophosphate; LPA(16:0/0:0); Cytidine triphosphate; Palmityl-CoA; Dihydroxyacetone phosphate; Cytidine monophosphate; NADPH; NADP; hexadec-2-enoyl-CoA; palmitoyl-CoA; hydron; water; phosphate; PA(16:0/16:1(9Z)); CL(14:1(9Z)/16:1(11Z)/16:1(11Z)/26:1(11Z)); 1-MLCL(0:0/16:0/16:0/16:0); 2-MLCL(16:0/16:0/16:0/0:0); CDP-DG(14:1(9Z)/16:1(11Z)); CDP-DG(16:1(11Z)/26:1(11Z)); PA(14:1(9Z)/16:1(11Z)); PGP(14:1(9Z)/16:1(11Z)); PG(14:1(9Z)/16:1(11Z)); Glycerone phosphate

Reactions of these enzymes among the pathway's metabolites:
1. PA(14:1(9Z)/16:1(11Z)) + Hydrogen Ion + Cytidine triphosphate => Pyrophosphate + CDP-DG(14:1(9Z)/16:1(11Z)); enzyme: Phosphatidate cytidylyltransferase (CDS1), Phosphatidate cytidylyltransferase, mitochondrial (TAM41)
2. CDP-DG(14:1(9Z)/16:1(11Z)) + Glycerol 3-phosphate => PGP(14:1(9Z)/16:1(11Z)) + Hydrogen Ion + Cytidine monophosphate; enzyme: CDP-diacylglycerol--glycerol-3-phosphate 3-phosphatidyltransferase (PGS1)
3. PGP(14:1(9Z)/16:1(11Z)) + Water => Phosphate + PG(14:1(9Z)/16:1(11Z)); enzyme: Phosphatidylglycerophosphatase GEP4, mitochondrial (GEP4)
4. PG(14:1(9Z)/16:1(11Z)) + CDP-DG(16:1(11Z)/26:1(11Z)) => Cytidine monophosphate + Hydrogen Ion + CL(14:1(9Z)/16:1(11Z)/16:1(11Z)/26:1(11Z)); enzyme: Cardiolipin synthase (CRD1)
5. CL(14:1(9Z)/16:1(11Z)/16:1(11Z)/26:1(11Z)) => 1-MLCL(0:0/16:0/16:0/16:0); enzyme: Cld1p (N1P9W4)
6. 2-MLCL(16:0/16:0/16:0/0:0) => CL(14:1(9Z)/16:1(11Z)/16:1(11Z)/26:1(11Z)); enzyme: Taz1p (N1NWI7)